Valine, leucine and isoleucine degradation in Coxiella burnetii CbuK_Q154
Subsystem of 434924.5 (emmamglass/Bacterial_Pathogens_GENRE_Database), a genome-scale metabolic model of Coxiella burnetii CbuK_Q154. It holds 22 reactions and 13 genes.
The model file names no subsystems; reactions are grouped by the subsystem or pathway that their identifiers have in BiGG, VMH, KEGG or MetaCyc, so a group may be only a fragment of its pathway.
Gene identifiers with a prefix, such as ctc:CTC_01387, appear to be sequence matches in KEGG and can belong to other species.

1. 2-Methylbutanoyl-Coa:(Acceptor) Oxidoreductase (rxn15392_c), EC 1.3.8.1, 1.3.99.12, 1.3.99.3
   2-Methylbutyryl-CoA + A <-> Tiglyl-CoA + AH2  (cytosol)
   Genes: ctc:CTC_01387

2. Unsaturated Acyl-Coa Hydratase (rxn37861_c), EC 4.2.1.17
   2-methyl-3-hydroxy-butyryl-CoA <-> H2O + Tiglyl-CoA  (cytosol)
   Genes: cbc:CbuK_1262 or tmc:LMI_2021

3. 2-methylpropanoyl-CoA:(acceptor) 2,3-oxidoreductase (rxn14277_c), EC 1.3.8.1, 1.3.99.-, 1.3.99.12
   Isobutyryl-CoA + A <-> Methacrylyl-CoA + AH2  (cytosol)
   Genes: ctc:CTC_01387

4. (S)-3-Hydroxyisobutyryl-CoA hydro-lyase (rxn02949_c), EC 4.2.1.17
   H2O + Methacrylyl-CoA <-> (S)-3-Hydroxyisobutyryl-CoA  (cytosol)
   Genes: cbc:CbuK_1262 or tmc:LMI_2021

5. Isovaleryl-Coa Dehydrogenase (rxn27956_c), EC 1.3.8.4, 1.3.99.10, 1.3.99.3
   Isovaleryl-CoA + FAD <-> Dimethylacryloyl-CoA + FADH2  (cytosol)
   Genes: cbc:CbuK_0866

6. Enoyl-Coa Hydratase, 3-Hydroxyisovaleryl-Coa Forming (rxn35541_c), EC 4.2.1.17
   H2O + Dimethylacryloyl-CoA <-> 3-Hydroxyisovaleryl-CoA  (cytosol)
   Genes: cbc:CbuK_1262 or tmc:LMI_2021

7. Beta-Methylcrotonyl-Coa Carboxylase (rxn27997_c), EC 6.4.1.4
   ATP + H2CO3 + Dimethylacryloyl-CoA -> ADP + Phosphate + H+ + 3-Methylglutaconyl-CoA  (cytosol)
   Genes: cbc:CbuK_0864 or cbu:CBU_0977

8. Methylglutaconyl-Coa Hydratase (rxn32471_c), EC 4.2.1.18
   HMG-CoA <-> 3-Methylglutaconyl-CoA + H2O  (cytosol)
   Genes: cbu:CBU_0976

9. Valine Transaminase (rxn38055_c), EC 2.6.1.42, 2.6.1.6
   L-Valine + 2-Oxoglutarate <-> 3-Methyl-2-oxobutanoate + L-Glutamate  (cytosol)
   Genes: cbc:CbuK_1649

10. Isoleucine Transaminase (rxn38053_c), EC 2.6.1.42
   L-Isoleucine + 2-Oxoglutarate <-> 3MOP + L-Glutamate  (cytosol)
   Genes: cbc:CbuK_1649

11. BRANCHED-CHAINAMINOTRANSFERLEU-RXN (rxn38054_c), EC 2.6.1.42, 2.6.1.6, 2.6.1.67
   L-Leucine + 2-Oxoglutarate <-> 4MOP + L-Glutamate  (cytosol)
   Genes: cbc:CbuK_1649

12. L-leucine:NAD+ oxidoreductase(deaminating) (rxn00804_c), EC 1.4.1.9
   L-Leucine + H2O + NAD <-> 4MOP + NADH + NH3 + H+  (cytosol)
   Genes: cbu:CBU_0641

13. 3-methyl-2-oxobutanoate dehydrogenase, 4-Methyl-2-oxopentanoate transforming (rxn35554_c), EC 1.2.4.4
   TPP + H+ + 4MOP <-> 3-Methyl-1-hydroxybutyl-TPP + CO2  (cytosol)
   Genes: sta:STHERM_c19760

14. rxn07433 (rxn07433_c), EC 1.2.4.4
   Lipoamide + 3-Methyl-1-hydroxybutyl-TPP <-> S-(3-Methylbutanoyl)-dihydrolipoamide-E + TPP + H+  (cytosol)
   Genes: sta:STHERM_c19760

15. rxn07435 (rxn07435_c), EC 1.2.4.4
   2-Methyl-1-hydroxybutyl-TPP + Lipoamide <-> S-(2-Methylbutanoyl)-dihydrolipoamide-E + TPP + H+  (cytosol)
   Genes: sta:STHERM_c19760

16. 3-methyl-2-oxobutanoate dehydrogenase, 3-Methyl-2-oxopentanoate transforming (rxn35553_c), EC 1.2.4.4
   TPP + H+ + 3MOP <-> CO2 + 2-Methyl-1-hydroxybutyl-TPP  (cytosol)
   Genes: sta:STHERM_c19760

17. 3-methyl-2-oxobutanoate dehydrogenase, 2-Methyl-1-hydroxypropyl-ThPP transforming (rxn35551_c), EC 1.2.4.4
   2-Methyl-1-hydroxypropyl-TPP + Lipoamide <-> TPP + S-(2-Methylpropionyl)-dihydrolipoamide  (cytosol)
   Genes: sta:STHERM_c19760

18. 3-methyl-2-oxobutanoate dehydrogenase (rxn35549_c), EC 1.2.4.4
   TPP + H+ + 3-Methyl-2-oxobutanoate <-> CO2 + 2-Methyl-1-hydroxypropyl-TPP  (cytosol)
   Genes: sta:STHERM_c19760

19. L-Valine:NAD+ oxidoreductase(deaminating) (rxn01045_c), EC 1.4.1.-, 1.4.1.23, 1.4.1.9
   H2O + NAD + L-Valine <-> NADH + NH3 + H+ + 3-Methyl-2-oxobutanoate  (cytosol)
   Genes: cbu:CBU_0641

20. (2S,3S)-3-hydroxy-2-methylbutanoyl-CoA:NAD+ oxidoreductase (rxn35545_c), EC 1.1.1.178, 1.1.1.35
   2-methyl-3-hydroxy-butyryl-CoA + NAD <-> 2-Methylacetoacetyl-CoA + NADH + H+  (cytosol)
   Genes: cbc:CbuK_1262 or bsj:UP17_03735

21. 3-Hydroxy-2-methylpropanoate:NAD+ oxidoreductase (rxn35544_c), EC 1.1.1.31, 1.1.1.35
   (2R)-3-hydroxy-2-methylpropanoate + NAD <-> (2S)-2-methyl-3-oxopropanoate + NADH + H+  (cytosol)
   Genes: cbc:CbuK_1262 or cbu:CBU_0926

22. Methylmalonate-Semialdehyde Dehydrogenase (Acylating) (rxn35548_c), EC 1.2.1.27
   NAD + CoA + (2S)-2-methyl-3-oxopropanoate <-> NADH + CO2 + Propionyl-CoA  (cytosol)
   Genes: cbc:CbuK_0910

Genes: ctc:CTC_01387, cbc:CbuK_0866, cbc:CbuK_1649, cbc:CbuK_1262, bsj:UP17_03735, tmc:LMI_2021, cbu:CBU_0926, cbu:CBU_0976, cbc:CbuK_0864, cbu:CBU_0977, cbc:CbuK_0910, cbu:CBU_0641, sta:STHERM_c19760